One subsystem of Gut microbiome atlas model msp_1286, a genome-scale metabolic model of [Acidaminococcus] sp. CAG:917 (metagenomic species pangenome msp_1286): 4 reactions.
The model file names no subsystems; reactions are grouped by the subsystem or pathway that their identifiers have in BiGG, VMH, KEGG or MetaCyc, so a group may be only a fragment of its pathway.

- H2O + 5-Amino-6--5-phosphoribitylaminouracil -> Phosphate + H+ + 4--1-D-Ribitylamino-5-aminouracil in the cytosol. pyrimidine phosphatase (EC 3.1.3.-), no gene assigned.
- ATP + FMN -> PPi + FAD in the cytosol. ATP:FMN adenylyltransferase (EC 2.7.7.2), no gene assigned.
- H2O + FMN -> Phosphate + H+ + Riboflavin in the cytosol. Riboflavin-5-phosphate phosphohydrolase (acid optimum) (EC 3.1.3.2), no gene assigned.
- ATP + Riboflavin -> ADP + FMN in the cytosol. ATP:riboflavin 5'-phosphotransferase (EC 2.7.1.26), no gene assigned.

Subsystem: Riboflavin metabolism